One subsystem of AGORA 1.03 Lactobacillus plantarum WCFS1, a genome-scale metabolic model of Lactobacillus plantarum WCFS1: 4 reactions and 5 genes.

reaction | equation | compartment | EC | gene rule | PMID
Alanyl Aminopeptidase (Cys-Gly) | L-cysteinylglycine + H2O => L-cysteine + Glycine | cytosol | 3.4.11.1, 3.4.11.2, 3.4.11.23 | 220668.9.peg.1344 or 220668.9.peg.213 | -
Gamma-Glutamylcysteine Synthetase | ATP + L-cysteine + L-glutamate(1-) => ADP + gamma-L-Glutamyl-L-cysteine + H+ + phosphate | cytosol | 6.3.2.2 | 220668.9.peg.1965 or 220668.9.peg.1975 | -
Glutathione Synthetase | ATP + gamma-L-Glutamyl-L-cysteine + Glycine => ADP + Reduced glutathione + H+ + phosphate | cytosol | 6.3.2.3 | 220668.9.peg.1975 | -
Glutathione Peroxidase | 2 Reduced glutathione + Hydrogen peroxide => Oxidized glutathione + 2 H2O | cytosol | - | 220668.9.peg.183 | -

Genes: 220668.9.peg.1344, 220668.9.peg.213, 220668.9.peg.1965, 220668.9.peg.1975, 220668.9.peg.183

Subsystem: Glutathione metabolism